Lactobacillus plantarum subsp. plantarum ST-III (Tjmoutinho/Lactobacillus): Carbon fixation in photosynthetic organisms
Organism: Lactiplantibacillus plantarum subsp. plantarum
4 reactions and 7 genes.
The model file names no subsystems; reactions are grouped by the subsystem or pathway that their identifiers have in BiGG, VMH, KEGG or MetaCyc, so a group may be only a fragment of its pathway.

1. Sedoheptulose 1,7-bisphosphate D-glyceraldehyde-3-phosphate-lyase (rxn01334_c), EC 4.1.2.-, 4.1.2.13
   Sedoheptulose 1,7-bisphosphate ⇌ Glycerone-phosphate + D-Erythrose4-phosphate  (cytosol)
   Genes: 889932_._4_._peg_._281

2. D-Fructose 6-phosphate:D-glyceraldehyde-3-phosphate glycolaldehyde transferase (rxn00785_c), EC 2.2.1.1
   D-fructose-6-phosphate + Glyceraldehyde3-phosphate ⇌ D-Xylulose5-phosphate + D-Erythrose4-phosphate  (cytosol)
   Genes: 889932_._4_._peg_._2941 or 889932_._4_._peg_._881

3. Sedoheptulose 1,7-bisphosphate 1-phosphohydrolase (rxn01345_c), EC 3.1.3.11, 3.1.3.37
   H2O + Sedoheptulose 1,7-bisphosphate → Phosphate + Sedoheptulose7-phosphate  (cytosol)
   Genes: 889932_._4_._peg_._2148

4. D-fructose-6-phosphate D-erythrose-4-phosphate-lyase (adding phosphate; acetyl-phosphate-forming) (rxn00548_c), EC 4.1.2.22
   Phosphate + D-fructose-6-phosphate → H2O + Acetylphosphate + D-Erythrose4-phosphate  (cytosol)
   Genes: 889932_._4_._peg_._2223 or 889932_._4_._peg_._2953 or 889932_._4_._peg_._2954